Valine, leucine, and isoleucine metabolism in Homo sapiens
Subsystem of blankName (QuantitativeBiology/ai-hackathon-humangem), a genome-scale metabolic model of Homo sapiens. It holds 53 reactions and 68 genes.

1. L-Valine:2-oxoglutarate aminotransferase (MAR03747), EC 2.6.1.42
   AKG + valine -> 3-methyl-2-oxobutyrate + glutamate  (cytosol)
   Genes: BCAT1

2. Formation of 2-Hydroxy-Isovalerate (MAR11479), EC 1.1.1.27
   3-methyl-2-oxobutyrate + H+ + NADH <-> NAD+ + 2-Hydroxy-Isovalerate  (cytosol)
   Genes: LDHB or LDHA or LDHC or LDHAL6A or LDHD or LDHAL6B
   Evidence: PMID 1429566
   Note: https://www.springer.com/gp/book/9789400957800

3. L-Leucine:2-oxoglutarate aminotransferase (MAR03777), EC 2.6.1.42
   AKG + isoleucine -> 2-oxo-3-methylvalerate + glutamate  (cytosol)
   Genes: BCAT1

4. Formation of 2-Hydroxy-3-Methyl-Valerate (MAR11476), EC 1.1.1.27
   2-oxo-3-methylvalerate + H+ + NADH <-> NAD+ + 2-Hydroxy-3-Methyl-Valerate  (cytosol)
   Genes: LDHB or LDHA or LDHC or LDHAL6A or LDHD or LDHAL6B
   Evidence: PMID 1429566
   Note: https://www.springer.com/gp/book/9789400957800

5. (S)-Methylmalonate semialdehyde:NAD+ oxidoreductase (MAR04797), EC 1.2.1.3
   2-methyl-3-oxopropanoate + H2O + NAD+ -> 2 H+ + methylmalonate + NADH  (cytosol)
   Genes: ALDH3A2 or ALDH2 or ALDH1B1 or ALDH9A1 or ALDH7A1
   Evidence: PMID 10947204, 10989432, 1527093, 16683190, 8120000, 8155713, 8634152, 9787093

6. L-Leucine:2-oxoglutarate aminotransferase (MAR06923), EC 2.6.1.42, 2.6.1.6
   AKG + leucine -> 4-methyl-2-oxopentanoate + glutamate  (cytosol)
   Genes: BCAT1

7. MAR06924, EC 1.13.11.-
   4-methyl-2-oxopentanoate + O2 -> beta-hydroxy-beta-methylbutyrate + CO2  (cytosol)
   Genes: ALOXE3 or ALOX12B or IDO2
   Evidence: PMID 11027593, 11027593, 11027593, 11027593

8. MAR06925, EC 1.1.1.-
   4-methyl-2-oxopentanoate + H+ + NADH <-> alpha-hydroxyisocaproic acid + NAD+  (cytosol)
   Genes: HSD17B14 or HSD3B7 or DHRS2 or HTATIP2 or RDH10 or MDH1B or RDH12 or CBR4 or CTBP1 or RDH13 or BDH2 or HSD11B1L or SDR9C7 or SDR16C5 or HSD11B2 or SDR42E2 or SDR42E1 or WWOX or AKR1C1 or ADH5 or AKR1B10 or HSD17B11 or AKR1C4 or HSD17B8 or AKR1B15 or RDH14
   Evidence: PMID 6434570, 6688766

9. MAR06927, EC 6.4.1.4
   2-methylglutaconic acid + CoA + H+ <-> 2-methylglutaconyl-CoA + H2O  (mitochondria)
   Genes: MCCC1 and MCCC2
   Evidence: PMID 7059658

10. MAR06926, EC 6.4.1.4
   2-methylglutaconyl-CoA + ADP + H+ + Pi <-> ATP + HCO3- + tiglyl-CoA  (mitochondria)
   Genes: MCCC1 and MCCC2
   Evidence: PMID 7059658

11. propanoyl-CoA:carbon-dioxide ligase (ADP-forming) (MAR03208), EC 6.4.1.3
   ATP + HCO3- + propanoyl-CoA -> ADP + H+ + methylmalonyl-CoA + Pi  (mitochondria)
   Genes: PCCB and PCCA
   Evidence: PMID 2740237, 6765947

12. Methylmalonyl-CoA epimerase (MAR03213), EC 5.1.99.1
   methylmalonyl-CoA -> (R)-methylmalonyl-CoA  (mitochondria)
   Genes: MCEE
   Evidence: PMID 11481338, 2862845, 3071715, 13934211, 11481338

13. (R)-Methylmalonyl-CoA CoA-carbonylmutase (MAR03215), EC 5.4.99.2
   (R)-methylmalonyl-CoA -> succinyl-CoA  (mitochondria)
   Genes: MMUT
   Evidence: PMID 2453061, 6124211, 9285782

14. (S)-methylmalonyl-CoA carboxy-lyase (propanoyl-CoA-forming) (MAR08787), EC 4.1.1.9
   H+ + methylmalonyl-CoA -> CO2 + propanoyl-CoA  (mitochondria)
   Genes: MLYCD

15. Propionyladenylate:CoA propionyltransferase (MAR03796), EC 6.2.1.1, 6.2.1.17
   AMP + H+ + propanoyl-CoA <-> CoA + propinol adenylate  (mitochondria)
   Genes: ACSS3 or ACSS2 or ACSS1
   Evidence: PMID 10843999, 1924964, 2009071, 2884217, 7341659

16. (S)-Methylmalonyl Coenzyme A Hydrolase (MAR02146), EC 3.1.2.17
   H2O + methylmalonyl-CoA <-> CoA + H+ + methylmalonate  (mitochondria)
   Evidence: PMID 3071714, 6885824

17. (S)-Methylmalonyl-CoA hydrolase (MAR03763), EC 3.1.2.17, 1.2.1.18
   CoA + H+ + methylmalonate -> (R)-methylmalonyl-CoA + H2O  (mitochondria)
   Genes: ALDH6A1
   Evidence: PMID 3071714, 6885824

18. 3-Methylcrotonoyl-CoA:carbon-dioxide ligase (ADP-forming) (MAR03773), EC 6.4.1.4
   3-methylcrotonyl-CoA + ATP + HCO3- -> 3-methylglutaconyl-CoA + ADP + H+ + Pi  (mitochondria)
   Genes: MCCC1 and MCCC2
   Evidence: PMID 11401427

19. (S)-3-Hydroxy-3-methylglutaryl-CoA hydro-lyase (trans-3-methylglutaconyl-CoA-forming) (MAR03775), EC 4.2.1.18
   3-methylglutaconyl-CoA + H2O <-> HMG-CoA  (mitochondria)
   Genes: AUH
   Evidence: PMID 3071703

20. Formation of 3-Methyl-Glutaconate (MAR11495)
   3-methylglutaconyl-CoA + H2O -> CoA + H+ + 3-Methyl-Glutaconate  (mitochondria)
   Evidence: PMID 7603789
   Note: ISBN:9789400957800

21. (2S,3S)-3-Hydroxy-2-methylbutanoyl-CoA hydro-liase (MAR03785), EC 4.2.1.17
   H2O + tiglyl-CoA -> (S)-3-hydroxy-2-methylbutyryl-CoA  (mitochondria)
   Genes: ECHS1
   Evidence: PMID 10671535, 12467702

22. (2S,3S)-3-hydroxy-2-methylbutanoyl-CoA:NAD+ oxidoreductase (MAR03823), EC 1.1.1.178, 1.1.1.35
   (S)-3-hydroxy-2-methylbutyryl-CoA + NAD+ <-> 2-methylacetoacetyl-CoA + H+ + NADH  (mitochondria)
   Genes: HSD17B10 or HADH
   Evidence: PMID 10329704, 7639524, 8687463

23. acetyl-CoA:propanoyl-CoA 2-C-acetyltransferase (MAR03206), EC 2.3.1.16
   2-methylacetoacetyl-CoA + CoA -> acetyl-CoA + propanoyl-CoA  (mitochondria)
   Genes: HADHA and HADHB and ACAA2
   Evidence: PMID 10064897, 1121274, 15043762, 2575092, 6378901, 7958339

24. Acetylation of Isoleucine (MAR10412)
   acetyl-CoA + isoleucine -> CoA + H+ + Acetyl Isoleucine (Chemspider Id: 9964364)  (mitochondria)
   Evidence: PMID 24816252

25. Acetylation of Leucine (MAR10416)
   acetyl-CoA + leucine -> CoA + H+ + N-Acetylleucine  (mitochondria)
   Evidence: PMID 24816252

26. Formation of 2-Methyl-3-Hydroxy-Butyrate (MAR11482)
   (S)-3-hydroxy-2-methylbutyryl-CoA + H2O -> CoA + H+ + 2-Methyl-3-Hydroxy-Butyrate  (mitochondria)
   Evidence: PMID 10755375, 1861461, 8487503
   Note: ISBN:9789400957800

27. (S)-3-Hydroxyisobutyryl-CoA hydro-lyase (MAR03753), EC 4.2.1.17
   H2O + methacrylyl-CoA -> 3-hydroxyisobutyryl-CoA  (mitochondria)
   Genes: ECHS1
   Evidence: PMID 10671535, 12467702

28. 3-Hydroxy-2-methylpropanoyl-CoA hydrolase (MAR03755), EC 3.1.2.4
   3-hydroxyisobutyryl-CoA + H2O -> 3-hydroxyisobutyrate + CoA + H+  (mitochondria)
   Genes: HIBCH
   Evidence: PMID 11580916, 8188708, 8824301

29. 3-Hydroxy-2-methylpropanoate:NAD+ oxidoreductase (MAR03757), EC 1.1.1.31, 1.1.1.35
   3-hydroxyisobutyrate + NAD+ -> 2-methyl-3-oxopropanoate + H+ + NADH  (mitochondria)
   Genes: HSD17B10 or HIBADH or HADH
   Evidence: PMID 10329704, 10989433, 16466957, 16794601, 6773478, 8313870, 8687463

30. MAR03761, EC 1.2.1.18
   2-methyl-3-oxopropanoate + CoA + NAD+ -> (R)-methylmalonyl-CoA + H+ + NADH  (mitochondria)
   Genes: ALDH6A1
   Evidence: PMID 10989432, 2768248

31. 2-Methyl-3-oxopropanoate:NAD+ oxidoreductase (CoA-propanoylating) (MAR03795), EC 1.2.1.27
   2-methyl-3-oxopropanoate + CoA + NAD+ -> CO2 + NADH + propanoyl-CoA  (mitochondria)
   Genes: ALDH6A1
   Evidence: PMID 10989432, 1527093, 2768248, 8120000

32. L-3-amino-isobutanoate:2-oxoglutarate aminotransferase (MAR08088), EC 2.6.1.22
   2-methyl-3-oxopropanoate + glutamate <-> AKG + L-3-amino-isobutanoate  (mitochondria)
   Genes: ABAT

33. L-Valine:2-oxoglutarate aminotransferase (MAR03744), EC 2.6.1.42
   AKG + valine -> 3-methyl-2-oxobutyrate + glutamate  (mitochondria)
   Genes: BCAT2
   Evidence: PMID 12234469, 12504794, 8938168, 9681479, 974100

34. MAR20174, EC 1.2.4.4
   3-methyl-2-oxobutyrate + H+ + thiamin-PP -> CO2 + 2-(2-methyl-1-hydroxypropyl)thiamine diphosphate  (mitochondria)
   Genes: BCKDHA and BCKDHB
   Evidence: PMID 29752936

35. 3-methyl-2-oxobutanoate:[dihydrolipoyllysine-residue (2-methylpropanoyl)transferase] lipoyllysine 2-oxidoreductase (decarboxylating, acceptor-2-methylpropanoylating) (MAR06416), EC 1.2.4.4
   lipoamide + 2-(2-methyl-1-hydroxypropyl)thiamine diphosphate -> S-(2-methylpropanoyl)-dihydrolipoamide + thiamin-PP  (mitochondria)
   Genes: BCKDHB and DBT and BCKDHA
   Evidence: PMID 11839747, 12387880, 15576032

36. 2-methylpropanoyl-CoA:enzyme N6-(dihydrolipoyl)lysine S-(2-methylpropanoyl)transferase (MAR06417), EC 2.3.1.168
   CoA + S-(2-methylpropanoyl)-dihydrolipoamide <-> dihydrolipoamide + isobutyryl-CoA  (mitochondria)
   Genes: DBT
   Evidence: PMID 9665099, 2699399, 9665099, 2699399

37. MAR20175, EC 1.2.4.4
   2-oxo-3-methylvalerate + H+ + thiamin-PP -> CO2 + 2-(2-methyl-1-hydroxybutyl)thiamine diphosphate  (mitochondria)
   Genes: BCKDHA and BCKDHB
   Evidence: PMID 29752936

38. (S)-3-Methyl-2-oxopentanoate:[dihydrolipoyllysine-residue (2-methylpropanoyl)transferase] lipoyllysine 2-oxidoreductase (decarboxylating, acceptor-2-methylpropanoylating) (MAR06419), EC 1.2.4.4
   lipoamide + 2-(2-methyl-1-hydroxybutyl)thiamine diphosphate -> S-(2-methylbutanoyl)-dihydrolipoamide + thiamin-PP  (mitochondria)
   Genes: BCKDHB and DBT and BCKDHA
   Evidence: PMID 11839747, 12387880, 15576032

39. (S)-2-methylbutanoyl-CoA:enzyme N6-(dihydrolipoyl)lysine S-(2-methylbutanoyl)transferase (MAR06420), EC 2.3.1.168
   CoA + S-(2-methylbutanoyl)-dihydrolipoamide -> 2-methylbutyryl-CoA + dihydrolipoamide  (mitochondria)
   Genes: DBT
   Evidence: PMID 1943690

40. MAR20176, EC 1.2.4.4
   4-methyl-2-oxopentanoate + H+ + thiamin-PP -> CO2 + 2-(3-methyl-1-hydroxybutyl)thiamine diphosphate  (mitochondria)
   Genes: BCKDHA and BCKDHB
   Evidence: PMID 29752936

41. 4-methyl-2-oxopentanoate:[dihydrolipoyllysine-residue (2-methylpropanoyl)transferase] lipoyllysine 2-oxidoreductase (decarboxylating, acceptor-2-methylpropanoylating) (MAR06421), EC 1.2.4.4
   lipoamide + 2-(3-methyl-1-hydroxybutyl)thiamine diphosphate -> S-(3-methylbutanoyl)-dihydrolipoamide + thiamin-PP  (mitochondria)
   Genes: BCKDHB and DBT and BCKDHA
   Evidence: PMID 11839747, 12387880, 15576032

42. 3-methylbutanoyl-CoA:enzyme N6-(dihydrolipoyl)lysine S-(3-methylbutanoyl)transferase (MAR06422), EC 2.3.1.168
   CoA + S-(3-methylbutanoyl)-dihydrolipoamide -> dihydrolipoamide + isovaleryl-CoA  (mitochondria)
   Genes: DBT
   Evidence: PMID 1943690

43. MAR03792, EC 2.6.1.22, 2.6.1.40
   2-methyl-3-oxopropanoate + glutamate <-> AKG + D-3-amino-isobutanoate  (mitochondria)
   Genes: AGXT2 or ABAT
   Evidence: PMID 5773299

44. L-Leucine:2-oxoglutarate aminotransferase (MAR03778), EC 2.6.1.42
   AKG + isoleucine -> 2-oxo-3-methylvalerate + glutamate  (mitochondria)
   Genes: BCAT2
   Evidence: PMID 12234469, 12504794, 8938168, 9681479, 974100

45. L-Leucine:2-oxoglutarate aminotransferase (MAR03765), EC 2.6.1.42, 2.6.1.6
   AKG + leucine -> 4-methyl-2-oxopentanoate + glutamate  (mitochondria)
   Genes: BCAT2
   Evidence: PMID 12234469, 12504794, 8938168, 9681479, 974100

46. (S)-Methylmalonate semialdehyde:NAD+ oxidoreductase (MAR03759), EC 1.2.1.3, 1.2.3.1
   2-methyl-3-oxopropanoate + H2O + NAD+ -> 2 H+ + methylmalonate + NADH  (mitochondria)
   Genes: ALDH3A2 or ALDH2 or ALDH1B1 or AOX1 or ALDH9A1 or ALDH7A1
   Evidence: PMID 10947204, 10989432, 1527093, 16683190, 8120000, 8155713, 8634152, 9787093

47. (S)-Methylmalonate semialdehyde:oxygen oxidoreductase (MAR03790), EC 1.2.3.1
   2-methyl-3-oxopropanoate + H2O + O2 -> H+ + H2O2 + methylmalonate  (cytosol)
   Genes: AOX1
   Evidence: PMID 11569919, 16143537

48. Methylmalonyl Coenzyme A Decarboxylase (MAR01521), EC 4.1.1.9
   H+ + methylmalonyl-CoA -> CO2 + propanoyl-CoA  (cytosol)
   Genes: MLYCD
   Evidence: PMID 12123667, 12955715

49. Methylmalonyl Coenzyme A Decarboxylase, Peroxisomal (MAR01522), EC 4.1.1.9
   H+ + methylmalonyl-CoA -> CO2 + propanoyl-CoA  (peroxisome)
   Genes: MLYCD
   Evidence: PMID 12123667, 12955715

50. Glycine N-Acyltransferase, Phenylacetate (MAR09941), EC 2.3.1.13
   glycine + phenylacetyl-CoA -> CoA + H+ + Phenylacetylglycine_phacgly  (cytosol)

51. Formation of 3-Hydroxy-3-Methyl-Glutarate (MAR11492)
   H2O + HMG-CoA -> CoA + H+ + 3-Hydroxy-3-Methyl-Glutarate  (cytosol)
   Evidence: PMID 11755680, 20470824
   Note: https://www.springer.com/gp/book/9789400957800

52. Formation of 3-Methyl-Glutarate (MAR11499)
   H+ + NADPH + 3-Methyl-Glutaconate -> NADP+ + 3-Methyl-Glutarate  (cytosol)
   Evidence: PMID 20882351, 21050883
   Note: ISBN:9789400957800

53. Formation of 3-Hydroxy-Isovalerate (MAR11525)
   H2O + 3-Hydroxyisovaleryl Coenzyme A -> CoA + H+ + 3-Hydroxyisovaleric Acid  (mitochondria)
   Evidence: PMID 4684367, 7116632
   Note: ISBN:9783642157196;https://www.springer.com/gp/book/9789400957800

Genes: HADHA, HADHB, ACAA2, PCCB, PCCA, MCEE, MMUT, BCAT1, BCAT2, HSD17B10, HIBADH, HADH, ALDH6A1, ALDH3A2, ALDH2, ALDH1B1, ALDH9A1, ALDH7A1, DBT, BCKDHB, BCKDHA, ALOXE3, ALOX12B, IDO2, HSD17B14, HSD3B7, DHRS2, HTATIP2, RDH10, MDH1B, RDH12, CBR4, CTBP1, RDH13, BDH2, HSD11B1L, SDR9C7, SDR16C5, HSD11B2, SDR42E2, SDR42E1, WWOX, AKR1C1, ADH5, AKR1B10, HSD17B11, AKR1C4, HSD17B8, AKR1B15, RDH14, MCCC1, MCCC2, ABAT, MLYCD, ECHS1, HIBCH, AOX1, AUH, AGXT2, ACSS3, ACSS2, ACSS1, LDHB, LDHA, LDHC, LDHAL6A, LDHD, LDHAL6B